Organism: Bos taurus
Category: Metabolic
Propagated by homology from PW039925

Description:
A triglyceride (TG, triacylglycerol, TAG, or triacylglyceride) is an ester derived from glycerol and three fatty acids. Triglycerides are the main constituents of body fat in humans and other animals, as well as vegetable fat. They are also present in the blood to enable the bidirectional transference of adipose fat and blood glucose from the liver, and are a major component of human skin oils. (Wikipedia) De novo biosynthesis of triglycerides is also known as the phosphatidic acid pathway, and it is mainly associated with the liver and adipose tissue. All membrane-localized enzymes are coloured dark green in the image. First, dihydroxyacetone phosphate (or glycerone phosphate) from glycolysis is used by the cytosolic enzyme glycerol-3-phosphate dehydrogenase [NAD(+)] to synthesize sn-glycerol 3-phosphate. Second, the mitochondrial outer membrane enzyme glycerol-3-phosphate acyltransferase esterifies an acyl-group to the sn-1 position of sn-glycerol 3-phosphate to form 1-acyl-sn-glycerol 3-phosphate (lysophosphatidic acid or LPA). The next three steps are localized to the endoplasmic reticulum membrane. The enzyme 1-acyl-sn-glycerol-3-phosphate acyltransferase converts LPA into phosphatidic acid (1,2-diacyl-sn-glycerol 3-phosphate) by esterifying an acyl-group to the sn-2 position of the glycerol backbone. Next, magnesium-dependent phosphatidate phosphatase catalyzes the conversion of phosphatidic acid into diacylglycerol. Last, the enzyme diacylglycerol O-acyltransferase synthesizes triacylglycerol from diacylglycerol and a fatty acyl-CoA.

Reactions among these elements:
1. Dihydroxyacetone phosphate + NADH => Glycerol 3-phosphate + NAD; catalysed by Glycerol-3-phosphate dehydrogenase [NAD(+)], cytoplasmic (GPD1)
2. Anteisopentacosanoyl-CoA + Glycerol 3-phosphate => Coenzyme A + LysoPA(a-25:0/0:0); catalysed by Glycerol-3-phosphate acyltransferase (GNPAT)
3. LysoPA(a-25:0/0:0) + Eicosanoyl-CoA => Coenzyme A + PA(a-25:0/20:0); catalysed by 1-Acyl-sn-glycerol-3-phosphate acyltransferase
4. PA(a-25:0/20:0) + Water => DG(a-25:0/20:0/0:0) + Phosphate; catalysed by Phosphatidate phosphatase
5. DG(a-25:0/20:0/0:0) + Isoeicosanoyl-CoA => TG(a-25:0/20:0/i-20:0) + Coenzyme A; catalysed by Diacylglycerol O-acyltransferase

Proteins:
Glycerol-3-phosphate dehydrogenase [NAD(+)], cytoplasmic (GPD1, Q5EA88)

Metabolites:
Anteisopentacosanoyl-CoA; Coenzyme A; DG(a-25:0/20:0/0:0); Dihydroxyacetone phosphate; Eicosanoyl-CoA; Glycerol 3-phosphate; Hydrogen Ion; Isoeicosanoyl-CoA; LysoPA(a-25:0/0:0); NAD; NADH; PA(a-25:0/20:0); Phosphate; TG(a-25:0/20:0/i-20:0); Water

Pathway: De Novo Triacylglycerol Biosynthesis TG(a-25:0/20:0/i-20:0) (PW164837)